One subsystem of SRR9275069.asm1 (Gibbons-Lab/2021_microbiome_course_data), a genome-scale metabolic model of an organism or community that the file does not name: 13 reactions and 15 genes.
The model file names no subsystems; reactions are grouped by the subsystem or pathway that their identifiers have in BiGG, VMH, KEGG or MetaCyc, so a group may be only a fragment of its pathway.

- Flavin adenine dinucleotide reduced + Fumarate => Flavin adenine dinucleotide oxidized + Succinate in the cytosol. FRD (EC 1.3.5.1), encoded by k141_42_27 or (k141_42_26 and k141_42_27). Rhea 30343, 30344; KEGG R00408; MetaNetX MNXR99636.
- ATP + Coenzyme A + Succinate <=> ADP + Phosphate + Succinyl-CoA in the cytosol. Succinyl-CoA synthetase (ADP-forming) (EC 6.2.1.5), encoded by k141_25_59 and k141_25_60. Rhea 17661, 17662; KEGG R00405; MetaNetX MNXR104635.
- Fumarate + Menaquinol 8 => Menaquinone 8 + Succinate in the cytosol. Fumarate reductase, encoded by k141_42_27 or k141_52_66 or (k141_42_26 and k141_42_27). Rhea 29215, 29216; MetaNetX MNXR99637.
- 2-Demethylmenaquinol 8 + Fumarate => 2-Demethylmenaquinone 8 + Succinate in the cytosol. Fumarate reductase (EC 1.3.99.1), encoded by k141_42_27 or k141_52_66 or (k141_42_26 and k141_42_27). MetaNetX MNXR99639.
- Fumarate + H2O <=> L-Malate in the cytosol. Fumarase (EC 4.2.1.2), encoded by k141_43_31. Rhea 12460, 12461; KEGG R01082; MetaNetX MNXR99705.
- L-Malate + Nicotinamide adenine dinucleotide <=> H+ + Nicotinamide adenine dinucleotide - reduced + Oxaloacetate in the cytosol. Malate dehydrogenase (EC 1.1.1.299, 1.1.1.37), encoded by k141_25_80 or k141_52_136. Rhea 21432, 21433; KEGG R00342; MetaNetX MNXR101439.
- Acetyl-CoA + H2O + Oxaloacetate => Citrate + Coenzyme A + H+ in the cytosol. Citrate synthase (EC 2.3.3.1, 2.3.3.16, 2.3.3.3), encoded by k141_22_7. Rhea 16845, 16846; KEGG R00351; MetaNetX MNXR96920.
- Citrate <=> Isocitrate in the cytosol. Aconitate hydratase (EC 4.2.1.3), encoded by k141_41_27 or k141_52_46 or (k141_41_27 and k141_41_28). Rhea 10336, 10337; KEGG R01324; MetaNetX MNXR95384.
- Cis-Aconitate + H2O <=> Isocitrate in the cytosol. Aconitase (half-reaction B, Isocitrate hydro-lyase) (EC 4.2.1.3), encoded by k141_41_27 or k141_52_46. Rhea 22144, 22145; KEGG R01900; MetaNetX MNXR95387.
- Isocitrate + Nicotinamide adenine dinucleotide phosphate <=> 2-Oxoglutarate + CO2 + Nicotinamide adenine dinucleotide phosphate - reduced in the cytosol. Isocitrate dehydrogenase (NADP) (EC 1.1.1.42), encoded by k141_25_116 or k141_30_38. Rhea 19629, 19630; KEGG R00267; MetaNetX MNXR100781.
- 2-Oxoglutarate + Coenzyme A + Nicotinamide adenine dinucleotide => CO2 + Nicotinamide adenine dinucleotide - reduced + Succinyl-CoA in the cytosol. 2-Oxogluterate dehydrogenase (EC 1.2.1.52, 1.2.4.2, 1.8.1.4, 2.3.1.61), encoded by k141_31_117. Rhea 27786, 27787; KEGG R08549; MetaNetX MNXR95655.
- Citrate <=> Cis-Aconitate + H2O in the cytosol. Aconitase (half-reaction A, Citrate hydro-lyase) (EC 4.2.1.3), encoded by k141_41_27 or k141_52_46. Rhea 10228, 10229; KEGG R01325; MetaNetX MNXR95386.
- Flavin adenine dinucleotide reduced + Fumarate => Flavin adenine dinucleotide oxidized + Succinate in the cytosol. Succinate dehydrogenase (EC 1.3.5.1), encoded by k141_42_27 or (k141_42_26 and k141_42_27). Rhea 30343, 30344; KEGG R00408; MetaNetX MNXR99636.

Subsystem: Citric Acid Cycle